UTI89 (PaulineGHG/aucomana): gluconeogenesis I
Organism: an organism or community that the file does not name
13 reactions and 26 genes.

1. NAD-dependent malic enzyme (1.1.1.39-RXN)
   (S)-malate + NAD+ -> pyruvate + CO2 + NADH  (cytosol)
   Genes: UTI89_C1697

2. phosphoenolpyruvate synthase (PEPSYNTH-RXN)
   H2O + ATP + pyruvate <-> 2 H+ + phosphate + phosphoenolpyruvate + AMP  (cytosol)
   Genes: UTI89_C1895

3. enolase (2PGADEHYDRAT-RXN)
   2-phospho-D-glycerate <-> H2O + phosphoenolpyruvate  (cytosol)
   Genes: (UTI89_C4552) or (UTI89_C3148) or (UTI89_C1768)

4. phosphoglycerate mutase 1 (3PGAREARR-RXN)
   2-phospho-D-glycerate <-> 3-phospho-D-glycerate  (cytosol)
   Genes: (UTI89_C0752) or (UTI89_C4157) or (UTI89_C5168)

5. phosphoglycerate kinase (PHOSGLYPHOS-RXN)
   3-phospho-D-glycerate + ATP <-> 3-phospho-D-glyceroyl phosphate + ADP  (cytosol)
   Genes: UTI89_C3309

6. glyceraldehyde-3-phosphate dehydrogenase A (GAPOXNPHOSPHN-RXN)
   D-glyceraldehyde 3-phosphate + phosphate + NAD+ <-> H+ + 3-phospho-D-glyceroyl phosphate + NADH  (cytosol)
   Genes: (UTI89_C1975) or (UTI89_C1638)

7. hypothetical protein (F16ALDOLASE-RXN)
   β-D-fructose 1,6-bisphosphate <-> glycerone phosphate + D-glyceraldehyde 3-phosphate  (cytosol)
   Genes: (UTI89_C3308) or (UTI89_C1969) or (UTI89_C2371) or (UTI89_C4203)

8. triosephosphate isomerase (TRIOSEPISOMERIZATION-RXN)
   D-glyceraldehyde 3-phosphate <-> glycerone phosphate  (cytosol)
   Genes: UTI89_C4503

9. fructose-1,6-bisphosphatase (F16BDEPHOS-RXN)
   β-D-fructose 1,6-bisphosphate + H2O -> β-D-fructofuranose 6-phosphate + phosphate  (cytosol)
   Genes: (UTI89_C4836) or (UTI89_C4509) or (UTI89_C0764)

10. glucose-6-phosphate isomerase (PGLUCISOM-RXN)
   D-glucopyranose 6-phosphate <-> β-D-fructofuranose 6-phosphate  (cytosol)
   Genes: UTI89_C4593

11. hypothetical oxidoreductase YbiC (MALATE-DEH-RXN)
   (S)-malate + NAD+ <-> oxaloacetate + NADH + H+  (cytosol)
   Genes: (UTI89_C3667) or (UTI89_C1697) or (UTI89_C0804) or (UTI89_C4117) or (UTI89_C2490)

12. ATP phosphoenolpyruvate carboxykinase (PEPCARBOXYKIN-RXN)
   oxaloacetate + ATP -> phosphoenolpyruvate + ADP + CO2  (cytosol)
   Genes: UTI89_C3903

13. NADP-dependent malate dehydrogenase (MALIC-NADP-RXN)
   (S)-malate + NADP+ -> pyruvate + CO2 + NADPH  (cytosol)
   Genes: UTI89_C2787

Genes: UTI89_C1697, UTI89_C4552, UTI89_C3148, UTI89_C1768, UTI89_C0752, UTI89_C4157, UTI89_C5168, UTI89_C3308, UTI89_C1969, UTI89_C2371, UTI89_C4203, UTI89_C4836, UTI89_C4509, UTI89_C0764, UTI89_C1975, UTI89_C1638, UTI89_C3667, UTI89_C0804, UTI89_C4117, UTI89_C2490, UTI89_C2787, UTI89_C3903, UTI89_C1895, UTI89_C4593, UTI89_C3309, UTI89_C4503